CDP-diacylglycerol biosynthesis I in an organism or community that the file does not name
Subsystem of Model Exported from COBRA Toolbox (sybirg/S12_gem), a genome-scale metabolic model of an organism or community that the file does not name. It holds 4 reactions and 4 genes.

1. glycerol-3-phosphate dehydrogenase (GLYC3PDEHYDROGBIOSYN-RXN)
   glycerone phosphate + NADH-P-OR-NOP + H+ -> sn-glycerol 3-phosphate + NAD(P)+  (unknownCompartment1)
   Genes: RPPX_RS00970

2. glycerol-3-phosphate-O-acyltransferase;acyl-CoA:sn-glycerol-3-phosphate 1-O-acyltransferase;glycerol-3-phosphate O-acyltransferase;glycerol-3-phosphate acyltransferase (RXN-1381)
   ACYL-COA + sn-glycerol 3-phosphate -> ACYL-SN-GLYCEROL-3P + CoA  (unknownCompartment1)
   Genes: RPPX_RS15320

3. lysophosphatidate acyltransferase;acyl-CoA:1-acyl-sn-glycerol-3-phosphate 2-O-acyltransferase;1-acyl-sn-glycerol-3-phosphate acyltransferase gamma;1-acyl-sn-glycerol-3-phosphate acyltransferase epsilon;1-acyl-sn-glycerol-3-phosphate acyl transferase;1-acyl-sn-glycerol-3-phosphate acyltransferase delta;1-acyl-sn-glycerol-3-phosphate acyltransferase beta;1-acyl-sn-glycero-3-phosphate acyltransferase (RXN-1623)
   ACYL-COA + ACYL-SN-GLYCEROL-3P -> CoA + 1-acyl-2-hexadecenoyl-sn-glycero-3-phosphate  (unknownCompartment1)
   Genes: RPPX_RS16685

4. phosphatidate cytidylyltransferase;CTP:phosphatidate cytidyltransferase;CDP-diacylglycerol synthase (CDPDIGLYSYN-RXN)
   CTP + 1-acyl-2-hexadecenoyl-sn-glycero-3-phosphate + H+ -> CDP-DAG + diphosphate  (unknownCompartment1)
   Genes: RPPX_RS15420